Pseudomonas_E_sp_S36_bc31_testmultiplegenomes (TheMEMOLab/SalmonMicrobialGenomeAtlas_SMGA): Tyrosine metabolism
Organism: an organism or community that the file does not name
9 reactions and 18 genes.

1. Fumarylacetoacetase, EC 3.7.1.2
   4-fumarylacetoacetate(2-) + H2O → Acetoacetate + Fumarate + H+  (cytosol)
   Genes: Pseudomonas_E_sp._S36_bc31__testmultiplegenomes.RAST.CDS.3176 or Pseudomonas_E_sp._S36_bc31__testmultiplegenomes.RAST.CDS.4563

2. Arogenate dehydrogenase (NAD+)
   L-Arogenate + NAD+ ⇌ CO2 + NADH + L-tyrosine  (cytosol)
   Genes: Pseudomonas_E_sp._S36_bc31__testmultiplegenomes.RAST.CDS.6122

3. Tyrosine Transaminase, EC 2.6.1.1, 2.6.1.5, 2.6.1.57
   2-Oxoglutarate + L-tyrosine ⇌ 3-(4-hydroxyphenyl)pyruvate + L-glutamate  (cytosol)
   Genes: (Pseudomonas_E_sp._S36_bc31__testmultiplegenomes.RAST.CDS.2550 or Pseudomonas_E_sp._S36_bc31__testmultiplegenomes.RAST.CDS.2127) or Pseudomonas_E_sp._S36_bc31__testmultiplegenomes.RAST.CDS.2127 or Pseudomonas_E_sp._S36_bc31__testmultiplegenomes.RAST.CDS.2127 or (Pseudomonas_E_sp._S36_bc31__testmultiplegenomes.RAST.CDS.4307 or Pseudomonas_E_sp._S36_bc31__testmultiplegenomes.RAST.CDS.1550 or Pseudomonas_E_sp._S36_bc31__testmultiplegenomes.RAST.CDS.2550 or Pseudomonas_E_sp._S36_bc31__testmultiplegenomes.RAST.CDS.2241 or Pseudomonas_E_sp._S36_bc31__testmultiplegenomes.RAST.CDS.489 or Pseudomonas_E_sp._S36_bc31__testmultiplegenomes.RAST.CDS.1207) or (Pseudomonas_E_sp._S36_bc31__testmultiplegenomes.RAST.CDS.6121 and Pseudomonas_E_sp._S36_bc31__testmultiplegenomes.RAST.CDS.3219)

4. 4-Hydroxyphenylpyruvate:Oxygen Oxidoreductase, EC 1.13.11.27
   3-(4-hydroxyphenyl)pyruvate + O2 → CO2 + homogentisate  (cytosol)
   Genes: Pseudomonas_E_sp._S36_bc31__testmultiplegenomes.RAST.CDS.1217 or Pseudomonas_E_sp._S36_bc31__testmultiplegenomes.RAST.CDS.5066

5. Homogentisate:Oxygen 1, 2-Oxidoreductase (Decyclizing), EC 1.13.11.5
   homogentisate + O2 → 4-maleylacetoacetate + H+  (cytosol)
   Genes: Pseudomonas_E_sp._S36_bc31__testmultiplegenomes.RAST.CDS.3177

6. Methylamine:(acceptor) oxidoreductase (deaminating)
   Oxidized ferredoxin + H2O + methylammonium → formaldehyde + Reduced ferredoxin + Ammonium  (cytosol)
   Genes: Pseudomonas_E_sp._S36_bc31__testmultiplegenomes.RAST.CDS.706 or Pseudomonas_E_sp._S36_bc31__testmultiplegenomes.RAST.CDS.703

7. prephenate dehydrogenase, EC 1.3.1.12
   NAD+ + Prephenate → 3-(4-hydroxyphenyl)pyruvate + CO2 + NADH  (cytosol)
   Genes: Pseudomonas_E_sp._S36_bc31__testmultiplegenomes.RAST.CDS.6122 or Pseudomonas_E_sp._S36_bc31__testmultiplegenomes.RAST.CDS.6122

8. PrephenateNADP+ oxidoreductase(decarboxylating), EC 1.3.1.13
   NADP+ + Prephenate → 3-(4-hydroxyphenyl)pyruvate + CO2 + NADPH  (cytosol)
   Genes: Pseudomonas_E_sp._S36_bc31__testmultiplegenomes.RAST.CDS.6122

9. S-Formylglutathione Hydralase
   S-formylglutathionate(1-) + H2O → Formate + Reduced glutathione + H+  (cytosol)
   Genes: Pseudomonas_E_sp._S36_bc31__testmultiplegenomes.RAST.CDS.2944